carveme_model (segrelab/GEM-atcc27126): Alternate Carbon Metabolism
Organism: an organism or community that the file does not name
11 reactions and 6 genes.
The model file names no subsystems; reactions are grouped by the subsystem or pathway that their identifiers have in BiGG, VMH, KEGG or MetaCyc, so a group may be only a fragment of its pathway.

1. Allantoate amidohydrolase, EC 3.5.3.9
   Allantoate + 2 H2O + 2 H+ -> CO2 + 2 Ammonium + (-)-Ureidoglycolate  (cytosol)
   Genes: WP_014949087.1

2. Altronate hydrolase, EC 4.2.1.7
   D-Altronate -> 2-Dehydro-3-deoxy-D-gluconate + H2O  (cytosol)

3. 2-dehydro-3-deoxygluconokinase, EC 2.7.1.178, 2.7.1.45
   2-Dehydro-3-deoxy-D-gluconate + ATP -> 2-Dehydro-3-deoxy-D-gluconate 6-phosphate + ADP + H+  (cytosol)

4. Gluconokinase, EC 2.7.1.12
   ATP + D-Gluconate -> 6-Phospho-D-gluconate + ADP + H+  (cytosol)
   Genes: WP_080589189.1

5. Glucuronate isomerase (D-galacturonate), EC 5.3.1.12
   D-Galacturonate <-> D-Tagaturonate  (cytosol)
   Genes: WP_014949876.1

6. Tagaturonate reductase, EC 1.1.1.58
   D-Altronate + NAD+ <-> H+ + NADH + D-Tagaturonate  (cytosol)

7. Acetyl-CoA:hexanoate-CoA transferase, EC 2.8.3.8
   Acetyl-CoA + Hexanoate (n-C6:0) -> Acetate + Hexanoyl-CoA (n-C6:0CoA)  (cytosol)

8. Phosphoglucomutase, EC 5.4.2.2, 5.4.2.5, 5.4.2.8
   D-Glucose 1-phosphate <-> D-Glucose 6-phosphate  (cytosol)
   Genes: WP_014947872.1 or WP_014949035.1

9. Phosphopentomutase 2 (deoxyribose), EC 5.4.2.7
   2-Deoxy-D-ribose 1-phosphate <-> 2-Deoxy-D-ribose 5-phosphate  (cytosol)

10. Deoxyribose-phosphate aldolase, EC 4.1.2.4
   2-Deoxy-D-ribose 5-phosphate -> Acetaldehyde + Glyceraldehyde 3-phosphate  (cytosol)

11. Phosphate acetyltransferase, EC 2.3.1.222, 2.3.1.8
   Phosphate + Propanoyl-CoA -> CoA + Propanoyl phosphate  (cytosol)
   Genes: WP_014948988.1

Genes: WP_014949087.1, WP_080589189.1, WP_014949876.1, WP_014947872.1, WP_014949035.1, WP_014948988.1